FSW8-bin-1_model_KBase_model (celawson87/reverseEcology): Fatty Acid Degradation
Organism: an organism or community that the file does not name
4 reactions and 12 genes.
The model file names no subsystems; reactions are grouped by the subsystem or pathway that their identifiers have in BiGG, VMH, KEGG or MetaCyc, so a group may be only a fragment of its pathway.

- NAD + (S)-3-Hydroxybutyryl-CoA <-> NADH + H+ + Acetoacetyl-CoA in the cytosol_0. (S)-3-Hydroxybutanoyl-CoA:NAD+ oxidoreductase (EC 1.1.1.211, 1.1.1.35), encoded by ((FSW8-bin-1.genome.CDS.2325 or FSW8-bin-1.genome.CDS.2467)) or ((FSW8-bin-1.genome.CDS.2325 or FSW8-bin-1.genome.CDS.2467)).
- 2 Acetyl-CoA <-> CoA + Acetoacetyl-CoA in the cytosol_0. Acetyl-CoA:acetyl-CoA C-acetyltransferase (EC 2.3.1.9), encoded by ((FSW8-bin-1.genome.CDS.2262 or FSW8-bin-1.genome.CDS.2931 or FSW8-bin-1.genome.CDS.2318 or FSW8-bin-1.genome.CDS.1854)) or ((FSW8-bin-1.genome.CDS.2931 or FSW8-bin-1.genome.CDS.2318 or FSW8-bin-1.genome.CDS.1854 or FSW8-bin-1.genome.CDS.2262)).
- NAD + 1-Alcohol <-> NADH + H+ + RCHO in the cytosol_0. primary_alcohol:NAD+ oxidoreductase (EC 1.1.1.1, 1.1.1.71), encoded by FSW8-bin-1.genome.CDS.1994.
- (S)-3-Hydroxybutyryl-CoA <-> H2O + Crotonyl-CoA in the cytosol_0. (S)-3-Hydroxybutanoyl-CoA hydro-lyase (EC 4.2.1.-, 4.2.1.17, 4.2.1.55), encoded by FSW8-bin-1.genome.CDS.2644 or FSW8-bin-1.genome.CDS.1970 or FSW8-bin-1.genome.CDS.2180 or FSW8-bin-1.genome.CDS.2072 or FSW8-bin-1.genome.CDS.2443.